Lactobacillus rhamnosus L31 (Tjmoutinho/Lactobacillus): Ascorbate and aldarate metabolism
Organism: Lacticaseibacillus rhamnosus
3 reactions and 4 genes.
The model file names no subsystems; reactions are grouped by the subsystem or pathway that their identifiers have in BiGG, VMH, KEGG or MetaCyc, so a group may be only a fragment of its pathway.

1. galactarate hydro-lyase (5-dehydro-4-deoxy-D-glucarate-forming) (rxn03887_c), EC 4.2.1.42
   D-Mucic acid → H2O + 5-Dehydro-4-deoxy-D-glucarate  (cytosol)
   Genes: 1390386_._3_._peg_._1195

2. L-ascorbate 6-phosphate lactonase (rxn07492_c), EC 3.1.1.-
   H2O + L-Ascorbate 6-phosphate → 3-keto-L-gulonate-6-phosphate  (cytosol)
   Genes: 1390386_._3_._peg_._1900 or 1390386_._3_._peg_._2514

3. rxn07493 (rxn07493_c), EC 2.7.7.-, 2.7.7.69
   Phosphate + H+ + GDP-L-galactose ⇌ GDP + L-Galactose 1-phosphate  (cytosol)
   Genes: 1390386_._3_._peg_._589

Genes: 1390386_._3_._peg_._1195, 1390386_._3_._peg_._1900, 1390386_._3_._peg_._2514, 1390386_._3_._peg_._589